Transport, extracellular in Bacillus cereus BAG1X2 1 (part 2 of 2)
Subsystem of AGORA2 Bacillus cereus BAG1X2 1, a genome-scale metabolic model of Bacillus cereus BAG1X2 1, version 2.01. It holds 199 reactions and 277 genes.

reaction | equation | compartment | EC | gene rule | PMID
Transport of Glycylleucine by the Apical Pept1 Amino Acid Transporters | Glycylleucine [extracellular space] + H+ [extracellular space] => Glycylleucine [cytosol] + H+ [cytosol] | several | - | (ICI_RS02730 or ICI_RS00705 or ICI_RS00520 or ICI_RS05185 or ICI_RS03930) or (ICI_RS02720 or ICI_RS03465 or ICI_RS10860 or ICI_RS05175 or ICI_RS00510 or ICI_RS03920 or ICI_RS10355) or (ICI_RS03925 or ICI_RS02735 or ICI_RS00700 or ICI_RS00515 or ICI_RS05180) or (ICI_RS16865 or ICI_RS16870 or ICI_RS00525 or ICI_RS02715 or ICI_RS00555 or ICI_RS05165 or ICI_RS09070 or ICI_RS03650 or ICI_RS13530 or ICI_RS03910 or ICI_RS29735 or ICI_RS16860 or ICI_RS30885 or ICI_RS08245 or ICI_RS00550 or ICI_RS13370) | -
Glycyl-L-methionine transport via ABC system | ATP [cytosol] + Glycyl-L-methionine [extracellular space] + H2O [cytosol] => ADP [cytosol] + Glycyl-L-methionine [cytosol] + H+ [cytosol] + phosphate [cytosol] | several | - | (ICI_RS03930 or ICI_RS05185 or ICI_RS00705 or ICI_RS00520 or ICI_RS02730) or (ICI_RS02720 or ICI_RS03465 or ICI_RS10860 or ICI_RS05175 or ICI_RS00510 or ICI_RS03920 or ICI_RS10355) or (ICI_RS02735 or ICI_RS00700 or ICI_RS03925 or ICI_RS05180 or ICI_RS00515) or (ICI_RS09070 or ICI_RS05165 or ICI_RS00555 or ICI_RS00525 or ICI_RS02715 or ICI_RS16870 or ICI_RS16865 or ICI_RS13370 or ICI_RS08245 or ICI_RS00550 or ICI_RS30885 or ICI_RS29735 or ICI_RS16860 or ICI_RS03910 or ICI_RS13530 or ICI_RS03650) | -
Glycyl-L-phenylalanine transport via ABC system | ATP [cytosol] + Glycylphenylalanine [extracellular space] + H2O [cytosol] => ADP [cytosol] + Glycylphenylalanine [cytosol] + H+ [cytosol] + phosphate [cytosol] | several | - | (ICI_RS02730 or ICI_RS00520 or ICI_RS00705 or ICI_RS03930 or ICI_RS05185) or (ICI_RS00510 or ICI_RS03920 or ICI_RS10355 or ICI_RS02720 or ICI_RS10860 or ICI_RS05175 or ICI_RS03465) or (ICI_RS00515 or ICI_RS05180 or ICI_RS03925 or ICI_RS02735 or ICI_RS00700) or (ICI_RS09070 or ICI_RS05165 or ICI_RS00555 or ICI_RS00525 or ICI_RS02715 or ICI_RS16870 or ICI_RS16865 or ICI_RS13370 or ICI_RS00550 or ICI_RS08245 or ICI_RS30885 or ICI_RS16860 or ICI_RS29735 or ICI_RS03910 or ICI_RS13530 or ICI_RS03650) | -
Glycyl-L-proline transport via ABC system | ATP [cytosol] + Glycylproline [extracellular space] + H2O [cytosol] => ADP [cytosol] + Glycylproline [cytosol] + H+ [cytosol] + phosphate [cytosol] | several | - | (ICI_RS00520 or ICI_RS00705 or ICI_RS02730 or ICI_RS03930 or ICI_RS05185) or (ICI_RS05175 or ICI_RS10860 or ICI_RS03465 or ICI_RS02720 or ICI_RS10355 or ICI_RS00510 or ICI_RS03920) or (ICI_RS05180 or ICI_RS00515 or ICI_RS02735 or ICI_RS00700 or ICI_RS03925) or (ICI_RS09070 or ICI_RS05165 or ICI_RS00555 or ICI_RS00525 or ICI_RS16870 or ICI_RS02715 or ICI_RS16865 or ICI_RS13370 or ICI_RS00550 or ICI_RS08245 or ICI_RS29735 or ICI_RS16860 or ICI_RS30885 or ICI_RS13530 or ICI_RS03910 or ICI_RS03650) | -
Glycyl-L-tyrosine transport via ABC system | ATP [cytosol] + Glycyl-L-tyrosine [extracellular space] + H2O [cytosol] => ADP [cytosol] + Glycyl-L-tyrosine [cytosol] + H+ [cytosol] + phosphate [cytosol] | several | - | (ICI_RS05185 or ICI_RS03930 or ICI_RS00520 or ICI_RS00705 or ICI_RS02730) or (ICI_RS10355 or ICI_RS03920 or ICI_RS00510 or ICI_RS10860 or ICI_RS05175 or ICI_RS03465 or ICI_RS02720) or (ICI_RS00515 or ICI_RS05180 or ICI_RS03925 or ICI_RS02735 or ICI_RS00700) or (ICI_RS13530 or ICI_RS03910 or ICI_RS03650 or ICI_RS13370 or ICI_RS08245 or ICI_RS00550 or ICI_RS29735 or ICI_RS16860 or ICI_RS30885 or ICI_RS00555 or ICI_RS00525 or ICI_RS16870 or ICI_RS02715 or ICI_RS16865 or ICI_RS09070 or ICI_RS05165) | -
Glycine Reversible Transport via Proton Symport | Glycine [extracellular space] + H+ [extracellular space] <=> Glycine [cytosol] + H+ [cytosol] | several | - | 1053173.3.561_7.peg | -
H2O Transport via Diffusion | H2O [extracellular space] <=> H2O [cytosol] | several | - | - | -
h2s transport (diffusion) | Hydrogen sulfide [extracellular space] <=> Hydrogen sulfide [cytosol] | several | - | - | -
Heme transport via ABC system | ATP [cytosol] + H2O [cytosol] + Protoheme [extracellular space] => ADP [cytosol] + H+ [cytosol] + Protoheme [cytosol] + phosphate [cytosol] | several | 3.6.3.41 | - | -
hexanesulfonate transport via ABC system | ATP [cytosol] + H2O [cytosol] + hexanesulfonate [extracellular space] => ADP [cytosol] + H+ [cytosol] + hexanesulfonate [cytosol] + phosphate [cytosol] | several | - | ICI_RS13705 and ICI_RS13710 and ICI_RS13715 | -
Mercury (Hg+2) ABC transporter | ATP [cytosol] + H2O [cytosol] + Hg2+ [cytosol] => ADP [cytosol] + H+ [cytosol] + Hg2+ [extracellular space] + phosphate [cytosol] | several | - | ICI_RS01725 or ICI_RS17590 | -
L-histidine reversible transport via proton symport | H+ [extracellular space] + L-histidine [extracellular space] <=> H+ [cytosol] + L-histidine [cytosol] | several | - | - | -
Hypoxanthine Transport | Hypoxanthine [extracellular space] <=> Hypoxanthine [cytosol] | several | - | ICI_RS03245 or ICI_RS02925 | -
L-isoleucine transport via ABC system | ATP [cytosol] + H2O [cytosol] + L-isoleucine [extracellular space] => ADP [cytosol] + H+ [cytosol] + L-isoleucine [cytosol] + phosphate [cytosol] | several | - | 1053173.3.1727_22.peg or 1053173.3.1728_25.peg or 1053173.3.1729_24.peg or 1053173.3.1730_23.peg or 1053173.3.1731_26.peg | -
L-isoleucine reversible transport via proton symport | H+ [extracellular space] + L-isoleucine [extracellular space] <=> H+ [cytosol] + L-isoleucine [cytosol] | several | - | ICI_RS03475 or ICI_RS09195 or ICI_RS06435 or ICI_RS02895 or ICI_RS21745 or ICI_RS08485 or ICI_RS29045 | -
Transport of L-Isoleucine  via Sodium Symport | L-isoleucine [extracellular space] + Sodium [extracellular space] => L-isoleucine [cytosol] + Sodium [cytosol] | several | - | 1053173.3.1288_27.peg or 1053173.3.1711_27.peg or 1053173.3.1855_27.peg or 1053173.3.4450_27.peg or 1053173.3.556_27.peg or 1053173.3.5870_27.peg or 1053173.3.667_27.peg | -
Indole-3-pyruvate decarboxylase | H+ + Indolepyruvate <=> CO2 + indol-3-ylacetaldehyde | cytosol | 4.1.1.43, 4.1.1.74 | WP_016081626.1 or ICI_RS11280 | -
isethionate transport via ABC system | ATP [cytosol] + H2O [cytosol] + Isethionic acid [extracellular space] => ADP [cytosol] + H+ [cytosol] + Isethionic acid [cytosol] + phosphate [cytosol] | several | - | ICI_RS13715 and ICI_RS13710 and ICI_RS13705 | -
Isoniazid permease | Isoniazid [extracellular space] <=> Isoniazid [cytosol] | several | - | - | -
L-cysteate transport via ABC system | L-cysteate(1-) [extracellular space] + ATP [cytosol] + H2O [cytosol] => L-cysteate(1-) [cytosol] + ADP [cytosol] + H+ [cytosol] + phosphate [cytosol] | several | - | ICI_RS13715 and ICI_RS13710 and ICI_RS13705 | -
L-leucine transport via ABC system | ATP [cytosol] + H2O [cytosol] + L-leucine [extracellular space] => ADP [cytosol] + H+ [cytosol] + L-leucine [cytosol] + phosphate [cytosol] | several | - | 1053173.3.1727_22.peg or 1053173.3.1728_25.peg or 1053173.3.1729_24.peg or 1053173.3.1730_23.peg or 1053173.3.1731_26.peg | -
L-leucine reversible transport via proton symport | H+ [extracellular space] + L-leucine [extracellular space] <=> H+ [cytosol] + L-leucine [cytosol] | several | - | ICI_RS02895 or ICI_RS21745 or ICI_RS09195 or ICI_RS06435 or ICI_RS03475 or ICI_RS29045 or ICI_RS08485 | -
Transport of L-Leucine via Sodium Symport | L-leucine [extracellular space] + Sodium [extracellular space] => L-leucine [cytosol] + Sodium [cytosol] | several | - | 1053173.3.1288_27.peg or 1053173.3.1711_27.peg or 1053173.3.1855_27.peg or 1053173.3.4450_27.peg or 1053173.3.556_27.peg or 1053173.3.5870_27.peg or 1053173.3.667_27.peg | -
L-lysine transport out via proton antiport (cytoplasm to extracellular) | H+ [extracellular space] + L-lysine [cytosol] => H+ [cytosol] + L-lysine [extracellular space] | several | - | ICI_RS11095 or ICI_RS07245 or ICI_RS08865 | -
L-Lactate Reversible Transport via Proton Symport | H+ [extracellular space] + L-lactate [extracellular space] <=> H+ [cytosol] + L-lactate [cytosol] | several | - | ICI_RS05485 or ICI_RS25070 or ICI_RS02485 | -
maltohexaose transport via ABC system | ATP [cytosol] + H2O [cytosol] + Maltohexaose [extracellular space] => ADP [cytosol] + H+ [cytosol] + Maltohexaose [cytosol] + phosphate [cytosol] | several | - | ICI_RS19095 or ICI_RS19090 or ICI_RS19125 or ICI_RS19100 | -
Maltotriose transport via ABC system | ATP [cytosol] + H2O [cytosol] + maltotriose [extracellular space] => ADP [cytosol] + H+ [cytosol] + maltotriose [cytosol] + phosphate [cytosol] | several | 3.6.3 | ICI_RS19125 and ICI_RS19100 and ICI_RS19090 and ICI_RS19095 | -
maltose transport via ABC system | ATP [cytosol] + H2O [cytosol] + Maltose [extracellular space] => ADP [cytosol] + H+ [cytosol] + Maltose [cytosol] + phosphate [cytosol] | several | 3.6.3.19 | ICI_RS19125 or (ICI_RS19095 and ICI_RS19090 and ICI_RS19100) | -
maltose transport via PEP:Pyr PTS | Maltose [extracellular space] + Phosphoenolpyruvate [cytosol] => Maltose 6-phosphate [cytosol] + Pyruvate [cytosol] | several | - | ICI_RS19290 and unknown gene and ICI_RS01530 and ICI_RS01530 | -
Methanol Diffusion | methanol [extracellular space] <=> methanol [cytosol] | several | - | - | -
L-methionyl-L-alanine transport via ABC system | ATP [cytosol] + H2O [cytosol] + L-methionyl-L-alanine [extracellular space] => ADP [cytosol] + H+ [cytosol] + L-methionyl-L-alanine [cytosol] + phosphate [cytosol] | several | - | (ICI_RS00520 or ICI_RS00705 or ICI_RS02730 or ICI_RS05185 or ICI_RS03930) or (ICI_RS10355 or ICI_RS03920 or ICI_RS00510 or ICI_RS10860 or ICI_RS03465 or ICI_RS05175 or ICI_RS02720) or (ICI_RS03925 or ICI_RS00700 or ICI_RS02735 or ICI_RS00515 or ICI_RS05180) or (ICI_RS03650 or ICI_RS13530 or ICI_RS03910 or ICI_RS29735 or ICI_RS16860 or ICI_RS30885 or ICI_RS08245 or ICI_RS00550 or ICI_RS13370 or ICI_RS16865 or ICI_RS02715 or ICI_RS16870 or ICI_RS00525 or ICI_RS00555 or ICI_RS05165 or ICI_RS09070) | -
D-methionine transport via ABC system | ATP [cytosol] + H2O [cytosol] + D-Methionine [extracellular space] => ADP [cytosol] + H+ [cytosol] + D-Methionine [cytosol] + phosphate [cytosol] | several | - | (WP_016079832.1 or ICI_RS24000 or ICI_RS24005 or WP_000722401.1 or ICI_RS00460 or ICI_RS01200 or WP_016083725.1) and (ICI_RS01195 or ICI_RS24010 or ICI_RS00450) and unknown gene | -
L-methionine S-oxide transport via ABC system | ATP [cytosol] + H2O [cytosol] + L-Methionine Sulfoxide [extracellular space] => ADP [cytosol] + H+ [cytosol] + L-Methionine Sulfoxide [cytosol] + phosphate [cytosol] | several | - | unknown gene and (ICI_RS00450 or ICI_RS01195 or ICI_RS24010) and (WP_016083725.1 or ICI_RS01200 or ICI_RS00460 or WP_000722401.1 or ICI_RS24000 or WP_016079832.1 or ICI_RS24005) | -
L-methionine R-oxide transport via ABC system | ATP [cytosol] + H2O [cytosol] + L-methionine-R-sulfoxide [extracellular space] => ADP [cytosol] + H+ [cytosol] + L-methionine-R-sulfoxide [cytosol] + phosphate [cytosol] | several | - | (ICI_RS24000 or WP_016079832.1 or ICI_RS24005 or WP_000722401.1 or ICI_RS00460 or ICI_RS01200 or WP_016083725.1) and (ICI_RS01195 or ICI_RS24010 or ICI_RS00450) and unknown gene | -
L-methionine transport via ABC system | ATP [cytosol] + H2O [cytosol] + L-methionine [extracellular space] => ADP [cytosol] + H+ [cytosol] + L-methionine [cytosol] + phosphate [cytosol] | several | - | 1053173.3.227_23.peg or 1053173.3.229_25.peg or 1053173.3.2501_26.peg or 1053173.3.2502_27.peg or 1053173.3.2503_28.peg or 1053173.3.4897_25.peg or 1053173.3.4898_25.peg or 1053173.3.4899_24.peg or 1053173.3.4900_23.peg or 1053173.3.87_24.peg or 1053173.3.88_23.peg or 1053173.3.89_25.peg | -
L-methionine reversible transport via proton symport | H+ [extracellular space] + L-methionine [extracellular space] <=> H+ [cytosol] + L-methionine [cytosol] | several | - | 1053173.3.1281.peg | -
Menaquinone Secretion/ Uptake (Menaquinone 8) | Menaquinone 8 [cytosol] <=> Menaquinone 8 [extracellular space] | several | - | - | -
mannitol transport via PEP:Pyr PTS | D-Mannitol [extracellular space] + Phosphoenolpyruvate [cytosol] => D-Mannitol 1-phosphate [cytosol] + Pyruvate [cytosol] | several | - | unknown gene and ICI_RS19290 and unknown genes | -
manganese transport via ABC system | ATP [cytosol] + H2O [cytosol] + Mn2+ [extracellular space] => ADP [cytosol] + H+ [cytosol] + Mn2+ [cytosol] + phosphate [cytosol] | several | 3.6.3.35 | ICI_RS14655 and unknown gene and ICI_RS14645 and ICI_RS14650 | -
manganese transport in via proton symport | H+ [extracellular space] + Mn2+ [extracellular space] => H+ [cytosol] + Mn2+ [cytosol] | several | - | ICI_RS08275 | -
molybdate transport via ABC system | ATP [cytosol] + H2O [cytosol] + Molybdate [extracellular space] => ADP [cytosol] + H+ [cytosol] + Molybdate [cytosol] + phosphate [cytosol] | several | 3.6.3.29 | ICI_RS00590 | -
MOPS transport via ABC system | ATP [cytosol] + H2O [cytosol] + 3-(n-Morpholino)Propanesulfonic Acid [extracellular space] => ADP [cytosol] + H+ [cytosol] + 3-(n-Morpholino)Propanesulfonic Acid [cytosol] + phosphate [cytosol] | several | - | ICI_RS13705 and ICI_RS13715 and ICI_RS13710 | -
Menaquinone 7 secretion | Menaquinone 7 [cytosol] => Menaquinone 7 [extracellular space] | several | - | - | -
methanesulfonate transport via ABC system (periplasm) | ATP [cytosol] + H2O [cytosol] + methanesulfonate [extracellular space] => ADP [cytosol] + H+ [cytosol] + methanesulfonate [cytosol] + phosphate [cytosol] | several | - | ICI_RS13710 and ICI_RS13715 and ICI_RS13705 | -
Uptake of Nicotinic Acid | Nicotinate [extracellular space] => Nicotinate [cytosol] | several | - | 1053173.3.5317.peg | -
Sodium Proton Antiporter (H:Na Is 1:1) | H+ [extracellular space] + Sodium [cytosol] <=> H+ [cytosol] + Sodium [extracellular space] | several | - | (ICI_RS24290 or ICI_RS03545 or ICI_RS22735) or ICI_RS02950 or ((WP_016082311.1 or WP_000843986.1 or WP_000711525.1 or WP_016080358.1 or ICI_RS01325) and ICI_RS02950) | -
Transport of Ammonium ion | Ammonium [extracellular space] <=> Ammonium [cytosol] | several | 3.2.1.18 | - | -
nickel transport via ABC system | ATP [cytosol] + H2O [cytosol] + nickel [extracellular space] => ADP [cytosol] + H+ [cytosol] + nickel [cytosol] + phosphate [cytosol] | several | 3.6.3.24 | ICI_RS17110 | -
NMN permease | NMN [extracellular space] => NMN [cytosol] | several | - | 1053173.3.113_8.peg | -
nitrate transport in via proton symport | H+ [extracellular space] + Nitrate [extracellular space] => H+ [cytosol] + Nitrate [cytosol] | several | - | ICI_RS09605 | -
nitrate transport in via nitrite antiport | Nitrite [cytosol] + Nitrate [extracellular space] => Nitrite [extracellular space] + Nitrate [cytosol] | several | - | 1053173.3.1941_9.peg | -
O2 transport in via diffusion | O2 [extracellular space] => O2 [cytosol] | several | - | - | -
Orotate Transporter | H+ [extracellular space] + Orotate [extracellular space] => H+ [cytosol] + Orotate [cytosol] | several | - | - | -
Oxalate secretion by diffusion | oxalate(2-) [cytosol] => oxalate(2-) [extracellular space] | several | - | - | -
Lead (Pb+2) ABC transporter | ATP [cytosol] + H2O [cytosol] + Lead [cytosol] => ADP [cytosol] + H+ [cytosol] + Lead [extracellular space] + phosphate [cytosol] | several | - | ICI_RS01725 or ICI_RS17590 | -
pimelate transport via diffusion, reversible | Pimelate [extracellular space] <=> Pimelate [cytosol] | several | - | - | -
phosphate transport via ABC system | ATP [cytosol] + H2O [cytosol] + phosphate [extracellular space] => ADP [cytosol] + H+ [cytosol] + 2 phosphate [cytosol] | several | 3.6.3.27 | ICI_RS20415 and (ICI_RS03030 or ICI_RS20430) and (ICI_RS03035 or ICI_RS20425) and (ICI_RS20420 or ICI_RS03040) | -
PIt6b irreversible | H+ [extracellular space] + phosphate [extracellular space] => H+ [cytosol] + phosphate [cytosol] | several | - | ICI_RS06490 | -
PIt7ir | 3 Sodium [extracellular space] + phosphate [extracellular space] => 3 Sodium [cytosol] + phosphate [cytosol] | several | - | WP_016082759.1 or ICI_RS03385 | -
Pantothenate sodium symporter | Sodium [extracellular space] + (R)-Pantothenate [extracellular space] => Sodium [cytosol] + (R)-Pantothenate [cytosol] | several | - | 1053173.3.1085_1.peg or 1053173.3.3421_1.peg | -
Diphosphate export via proton symport | H+ [cytosol] + Diphosphate [cytosol] => H+ [extracellular space] + Diphosphate [extracellular space] | several | - | ICI_RS06490 | -
Transport of Proline via Pat4 | L-proline [extracellular space] <=> L-proline [cytosol] | several | - | ICI_RS14180 | -
L proline transport in via proton symport | H+ [extracellular space] + L-proline [extracellular space] => H+ [cytosol] + L-proline [cytosol] | several | - | ICI_RS14180 | -
Na+/Proline-L Symporter | Sodium [extracellular space] + L-proline [extracellular space] => Sodium [cytosol] + L-proline [cytosol] | several | - | ICI_RS05440 or WP_016083496.1 | -
Putrescine-ABC transport | ATP [cytosol] + H2O [cytosol] + Putrescine [extracellular space] => ADP [cytosol] + H+ [cytosol] + phosphate [cytosol] + Putrescine [cytosol] | several | 3.6.3.31 | ICI_RS05680 and ICI_RS05675 and unknown genes and ICI_RS05690 and ICI_RS05685 and unknown gene | -
riboflavin transport in via proton symport reversible | H+ [extracellular space] + Riboflavin [extracellular space] <=> H+ [cytosol] + Riboflavin [cytosol] | several | - | ICI_RS06635 | -
salicin transport via PEP:Pyr PTS | Phosphoenolpyruvate [cytosol] + Salicin [extracellular space] => Pyruvate [cytosol] + Salicin 6-phosphate [cytosol] | several | - | unknown genes and ICI_RS19290 and unknown genes | -
D sorbitol transport via PEPPyr PTS | Phosphoenolpyruvate [cytosol] + D-glucitol [extracellular space] => Pyruvate [cytosol] + D-Sorbitol 6-phosphate [cytosol] | several | - | unknown genes and ICI_RS19290 and unknown genes | -
sulfate transport in via proton symport | H+ [extracellular space] + sulfate [extracellular space] <=> H+ [cytosol] + sulfate [cytosol] | several | - | ICI_RS02700 or ICI_RS15790 or ICI_RS03810 or ICI_RS28620 | -
spermidine transport via ABC system | ATP [cytosol] + H2O [cytosol] + Spermidine [extracellular space] => ADP [cytosol] + H+ [cytosol] + phosphate [cytosol] + Spermidine [cytosol] | several | 3.6.3.31 | ICI_RS05690 and ICI_RS05685 and unknown gene and ICI_RS05680 and ICI_RS05675 and unknown genes | -
succinate transport via proton symport | H+ [extracellular space] + Succinate [extracellular space] <=> H+ [cytosol] + Succinate [cytosol] | several | - | - | -
sucrose transport via PEP:Pyr PTS | Phosphoenolpyruvate [cytosol] + Sucrose [extracellular space] => Pyruvate [cytosol] + Sucrose 6-phosphate [cytosol] | several | 2.7.1.69 | unknown gene and ICI_RS19290 and unknown genes | -
sulfoacetate transport via ABC system | ATP [cytosol] + H2O [cytosol] + sulfoacetate [extracellular space] => ADP [cytosol] + H+ [cytosol] + phosphate [cytosol] + sulfoacetate [cytosol] | several | - | ICI_RS13705 and ICI_RS13710 and ICI_RS13715 | -
sulfate transport via ABC system | ATP [cytosol] + H2O [cytosol] + sulfate [extracellular space] => ADP [cytosol] + H+ [cytosol] + phosphate [cytosol] + sulfate [cytosol] | several | 3.6.3.25 | ICI_RS04670 and ICI_RS04680 and ICI_RS04665 and ICI_RS04675 | -
taurine transport via ABC system | ATP [cytosol] + H2O [cytosol] + Taurine [extracellular space] => ADP [cytosol] + H+ [cytosol] + phosphate [cytosol] + Taurine [cytosol] | several | 3.6.3.36 | ICI_RS13705 and ICI_RS13715 and ICI_RS13710 | -
thiamine transport via ABC system | ATP [cytosol] + H2O [cytosol] + Thiamin [extracellular space] => ADP [cytosol] + H+ [cytosol] + phosphate [cytosol] + Thiamin [cytosol] | several | - | 1053173.3.307_24.peg or 1053173.3.308_23.peg or 1053173.3.309_25.peg or 1053173.3.4699_25.peg or 1053173.3.594_25.peg or 1053173.3.595_24.peg or 1053173.3.596_23.peg | -
L-threonine reversible transport via proton symport | H+ [extracellular space] + L-threonine [extracellular space] <=> H+ [cytosol] + L-threonine [cytosol] | several | - | - | -
trehalose transport via PEP:Pyr PTS | Phosphoenolpyruvate [cytosol] + Trehalose [extracellular space] => Pyruvate [cytosol] + alpha,alpha-Trehalose 6-phosphate [cytosol] | several | 2.7.1.69 | unknown gene and ICI_RS02585 and ICI_RS02585 and ICI_RS19290 | -
thiosulfate transport via ABC system | ATP [cytosol] + H2O [cytosol] + thiosulfate(2-) [extracellular space] => ADP [cytosol] + H+ [cytosol] + phosphate [cytosol] + thiosulfate(2-) [cytosol] | several | 3.6.3.25 | ICI_RS04665 or ICI_RS04680 | -
uracil transport in via proton symport | H+ [extracellular space] + uracil [extracellular space] => H+ [cytosol] + uracil [cytosol] | several | - | WP_016080486.1 or ICI_RS18465 | -
Urea Transport via Facilitate Diffusion | Urea [extracellular space] <=> Urea [cytosol] | several | - | ICI_RS17115 | -
L-valine transport via ABC system | ATP [cytosol] + H2O [cytosol] + L-valine [extracellular space] => ADP [cytosol] + H+ [cytosol] + phosphate [cytosol] + L-valine [cytosol] | several | - | 1053173.3.1727_22.peg or 1053173.3.1728_25.peg or 1053173.3.1729_24.peg or 1053173.3.1730_23.peg or 1053173.3.1731_26.peg | -
L-valine reversible transport via proton symport | H+ [extracellular space] + L-valine [extracellular space] <=> H+ [cytosol] + L-valine [cytosol] | several | - | ICI_RS08485 or ICI_RS29045 or ICI_RS21745 or ICI_RS02895 or ICI_RS03475 or ICI_RS09195 or ICI_RS06435 | -
L-Valine Transport in via Sodium Symport | Sodium [extracellular space] + L-valine [extracellular space] => Sodium [cytosol] + L-valine [cytosol] | several | - | 1053173.3.1288_27.peg or 1053173.3.1711_27.peg or 1053173.3.1855_27.peg or 1053173.3.4450_27.peg or 1053173.3.556_27.peg or 1053173.3.5870_27.peg or 1053173.3.667_27.peg | -
xanthine transport in via proton symport | H+ [extracellular space] + Xanthine [extracellular space] => H+ [cytosol] + Xanthine [cytosol] | several | - | 1053173.3.1415.peg or 1053173.3.5293.peg or 1053173.3.6451.peg | -
Major Facilitator (Mfs) Tcdb:2.A.18.6.3 | L-glutamate [extracellular space] + Sodium [extracellular space] => L-glutamate [cytosol] + Sodium [cytosol] | several | - | ICI_RS06180 or ICI_RS25015 | -
Major Facilitator(MFS) TCDB:2.A.1.14.6 | Chloride [extracellular space] <=> Chloride [cytosol] | several | - | WP_016079589.1 or ICI_RS26000 | -
Major Facilitator (Mfs) Tcdb:2.A.18.8.1 | H+ [extracellular space] + L-serine [extracellular space] => H+ [cytosol] + L-serine [cytosol] | several | - | ICI_RS02920 or (WP_016081024.1 or ICI_RS28265 or WP_016080854.1 or ICI_RS14755 or WP_016082852.1 or ICI_RS15805) | -
Major Facilitator (Mfs) Tcdb:2.A.1.44.1 | L-serine [extracellular space] <=> L-serine [cytosol] | several | - | 1053173.3.3016_12.peg or 1053173.3.3235_12.peg or 1053173.3.5711_12.peg | -
7-Aminoclonazepam transport, reversible, hypothetical reaction | 7-Aminoclonazepam [extracellular space] <=> 7-Aminoclonazepam [cytosol] | several | - | - | -
7-Amino Nitrozepam transport, reversible, hypothetical reaction | 7-Amino Nitrozepam [extracellular space] <=> 7-Amino Nitrozepam [cytosol] | several | - | - | -
Chloramphenicol transport, reversible, hypothetical reaction | Chloramphenicol [extracellular space] <=> Chloramphenicol [cytosol] | several | - | - | -
Clonazepam transport, reversible, hypothetical reaction | Clonazepam [extracellular space] <=> Clonazepam [cytosol] | several | - | - | -
Nitrosochloramphenicol transport, reversible, hypothetical reaction | Nitrosochloramphenicol [extracellular space] <=> Nitrosochloramphenicol [cytosol] | several | - | - | -
Nitrazepam transport, reversible, hypothetical reaction | Nitrazepam, Benzalin, Neozepam [extracellular space] <=> Nitrazepam, Benzalin, Neozepam [cytosol] | several | - | - | -
Copper transport via ABC system | ATP [cytosol] + Cu2+ [extracellular space] + H2O [cytosol] => ADP [cytosol] + Cu2+ [cytosol] + H+ [cytosol] + phosphate [cytosol] | several | 3.6.3.4 | ICI_RS17590 or ICI_RS01725 | -
Copper export via ATPase | ATP [cytosol] + Cu2+ [cytosol] + H2O [cytosol] => ADP [cytosol] + Cu2+ [extracellular space] + H+ [cytosol] + phosphate [cytosol] | several | 3.6.3, 3.6.3.4 | ICI_RS01725 or ICI_RS17590 | -
glucose/mannose:H+ permease | D-Glutamate [extracellular space] + H+ [cytosol] + D-Mannose [cytosol] <=> D-Glutamate [cytosol] + H+ [extracellular space] + D-Mannose [extracellular space] | several | - | ICI_RS27135 | -
D-mannose transport via PEP:Pyr PTS | D-Mannose [extracellular space] + Phosphoenolpyruvate [cytosol] => D-Mannose 6-phosphate [cytosol] + Pyruvate [cytosol] | several | - | ICI_RS29375 or (ICI_RS19290 and unknown gene and (ICI_RS29380 or ICI_RS28735) and (ICI_RS28735 or ICI_RS29385) and (ICI_RS29385 or ICI_RS28735)) | -
D-mannose transport in via proton symport reversible | H+ [extracellular space] + D-Mannose [extracellular space] <=> H+ [cytosol] + D-Mannose [cytosol] | several | - | ICI_RS27135 | -
magnesium transport via ABC system | ATP [cytosol] + H2O [cytosol] + magnesium [extracellular space] => ADP [cytosol] + H+ [cytosol] + magnesium [cytosol] + phosphate [cytosol] | several | 3.6.3.2 | - | -
magnesium transport in/out via permease (no H+) | magnesium [cytosol] <=> magnesium [extracellular space] | several | - | (WP_000932389.1 or WP_016082865.1 or WP_016083427.1) or (ICI_RS09115 or WP_002026281.1 or ICI_RS19490) | -
D-ribose transport out via ABC system | ATP [cytosol] + H2O [cytosol] + D-ribose [cytosol] => ADP [cytosol] + H+ [cytosol] + phosphate [cytosol] + D-ribose [extracellular space] | several | - | (ICI_RS03235 or ICI_RS02770) and ICI_RS02780 and (ICI_RS02775 or ICI_RS03230) and ICI_RS02765 | -
D-ribose transport via ABC system | ATP [cytosol] + H2O [cytosol] + D-ribose [extracellular space] => ADP [cytosol] + H+ [cytosol] + phosphate [cytosol] + D-ribose [cytosol] | several | 3.6.3.17 | ICI_RS02765 and (ICI_RS02775 or ICI_RS03230) and ICI_RS02780 and (ICI_RS02770 or ICI_RS03235) | -